Organism: Homo sapiens
Category: Metabolite Pathway / Metabolic

Summary:
A triglyceride (TG, triacylglycerol, TAG, or triacylglyceride) is an ester derived from glycerol and three fatty acids. Triglycerides are the main constituents of body fat in humans and other animals, as well as vegetable fat. They are also present in the blood to enable the bidirectional transference of adipose fat and blood glucose from the liver, and are a major component of human skin oils. (Wikipedia) De novo biosynthesis of triglycerides is also known as the phosphatidic acid pathway, and it is mainly associated with the liver and adipose tissue. All membrane-localized enzymes are coloured dark green in the image. First, dihydroxyacetone phosphate (or glycerone phosphate) from glycolysis is used by the cytosolic enzyme glycerol-3-phosphate dehydrogenase [NAD(+)] to synthesize sn-glycerol 3-phosphate. Second, the mitochondrial outer membrane enzyme glycerol-3-phosphate acyltransferase esterifies an acyl-group to the sn-1 position of sn-glycerol 3-phosphate to form 1-acyl-sn-glycerol 3-phosphate (lysophosphatidic acid or LPA). The next three steps are localized to the endoplasmic reticulum membrane. The enzyme 1-acyl-sn-glycerol-3-phosphate acyltransferase converts LPA into phosphatidic acid (1,2-diacyl-sn-glycerol 3-phosphate) by esterifying an acyl-group to the sn-2 position of the glycerol backbone. Next, magnesium-dependent phosphatidate phosphatase catalyzes the conversion of phosphatidic acid into diacylglycerol. Last, the enzyme diacylglycerol O-acyltransferase synthesizes triacylglycerol from diacylglycerol and a fatty acyl-CoA.

Proteins:
Glycerol-3-phosphate acyltransferase 1, mitochondrial (GPAM, Q9HCL2); Glycerol-3-phosphate dehydrogenase [NAD(+)], cytoplasmic (GPD1, P21695); 1-acyl-sn-glycerol-3-phosphate acyltransferase alpha (AGPAT1, Q99943); Diacylglycerol O-acyltransferase 1 (DGAT1, O75907); Phosphatidate phosphatase LPIN1 (LPIN1, Q14693)

Metabolites:
Coenzyme A; DG(18:1(11Z)/24:1(15Z)/0:0); Dihydroxyacetone phosphate; Eicosatetraenoyl-CoA; Glycerol 3-phosphate; Hydrogen Ion; LPA(18:1(11Z)/0:0); NAD; NADH; Nervonoyl-CoA; PA(18:1(11Z)/24:1(15Z)); Phosphate; TG(18:1(11Z)/24:1(15Z)/20:4(8Z,11Z,14Z,17Z)); Water; cis-Vaccenoyl-CoA

Reactions:
1. NADH + Dihydroxyacetone phosphate + Hydrogen Ion => NAD + Glycerol 3-phosphate; catalyst: Glycerol-3-phosphate dehydrogenase [NAD(+)], cytoplasmic (GPD1)
2. Glycerol 3-phosphate + cis-Vaccenoyl-CoA => Coenzyme A + LPA(18:1(11Z)/0:0); catalyst: Glycerol-3-phosphate acyltransferase 1, mitochondrial (GPAM)
3. Nervonoyl-CoA + LPA(18:1(11Z)/0:0) => Coenzyme A + PA(18:1(11Z)/24:1(15Z)); catalyst: 1-acyl-sn-glycerol-3-phosphate acyltransferase alpha (AGPAT1)
4. Water + PA(18:1(11Z)/24:1(15Z)) => DG(18:1(11Z)/24:1(15Z)/0:0) + Phosphate; catalyst: Phosphatidate phosphatase LPIN1 (LPIN1)
5. DG(18:1(11Z)/24:1(15Z)/0:0) + Eicosatetraenoyl-CoA => Coenzyme A + TG(18:1(11Z)/24:1(15Z)/20:4(8Z,11Z,14Z,17Z)); catalyst: Diacylglycerol O-acyltransferase 1 (DGAT1)

Linked pathways:
Glycolysis via Dihydroxyacetone phosphate

References:
PMID 18238778, PMID 21873652, PMID 16214399, PMID 8944226, PMID 24549054, PMID 7772607, PMID 14702039, PMID 17974005

Pathway: De Novo Triacylglycerol Biosynthesis TG(18:1(11Z)/24:1(15Z)/20:4(8Z,11Z,14Z,17Z)) (SMP0021917, PW022792)